rm_C_griseus (natJimenez/eukaryo_methods): Reactions with no subsystem (part 2 of 7)
Organism: an organism or community that the file does not name
1092 reactions and 1542 genes.

154. [protein]-arginine omega-N-methyltransferase;type III protein arginine methyltransferase, EC 2.1.1.321
   Protein-L-Arginines + S-adenosyl-L-methionine → S-adenosyl-L-homocysteine + H+ + Protein-N-omega-methyl-arginine  (system)
   Genes: EGW06988.1 or EGW10089.1 or EGW10090.1
   Rhea 48101

155. [protein]-omega-NG-methyl-arginine N'-methyltransferase
   Protein-N-omega-methyl-arginine + S-adenosyl-L-methionine → S-adenosyl-L-homocysteine + H+ + Protein-N-Nprime-omega-dimethyl-arginine  (system)
   Genes: EGV98706.1

156. [protein]-Nomega,N'omega-dimethyl-L-arginine demethylase
   2 2-oxoglutarate + 2 oxygen + Protein-N-Nprime-omega-dimethyl-arginine → 2 CO2 + 2 formaldehyde + Protein-L-Arginines + 2 succinate  (system)
   Genes: EGW02336.1 or EGW03670.1 or EGW08116.1

157. type II protein arginine methyltransferase, EC 2.1.1.320
   Protein-L-Arginines + 2 S-adenosyl-L-methionine → 2 S-adenosyl-L-homocysteine + 2 H+ + Protein-N-Nprime-omega-dimethyl-arginine  (system)
   Genes: EGV92210.1

158. type I protein arginine methyltransferase, EC 2.1.1.319
   Protein-L-Arginines + 2 S-adenosyl-L-methionine → 2 S-adenosyl-L-homocysteine + 2 H+ + Protein-N-omega-dimethyl-arginine  (system)
   Genes: EGV96181.1 or EGV98025.1 or EGV98493.1 or EGV98885.1 or EGW10879.1

159. 3-methyl-branched 2,3,4-saturated fatty acyl-CoA hydroxylase;3-methyl-branched 2,3,4-saturated fatty acyl-CoA 2-hydroxylase
   2-oxoglutarate + 3-Methyl-Saturated-Fatty-Acyl-CoA + oxygen → 2-OH-3-Methyl-Saturated-Fatty-Acyl-CoA + CO2 + succinate  (system)
   Genes: EGV95439.1
   Evidence: PMID 21683154

160. 2-hydroxy-3-methyl-branched 2,3,4-saturated fatty acyl-CoA lyase
   2-OH-3-Methyl-Saturated-Fatty-Acyl-CoA → 2-Me-Branched-234-Sat-FALD + formyl-CoA  (system)
   Genes: EGV95477.1
   Evidence: PMID 21683154
   Rhea 25378

161. 2-methyl branched fatty aldehyde dehydrogenase, EC 1.2.1.3
   2-Me-Branched-234-Sat-FALD + NAD+ + H2O → 2-Me-Branched-234-Sat-FA + NADH + 2 H+  (system)
   Genes: EGW01285.1 or EGW01286.1 or EGW12364.1

162. 2-methyl branched fatty acid-CoA ligase, EC 6.2.1.3
   2-Me-Branched-234-Sat-FA + ATP + CoA → 2-Me-Branched-234-Sat-Fatty-Acyl-CoA + AMP + diphosphate  (system)
   Genes: EGV98135.1 or EGW04996.1 or EGW06764.1

163. (S)-2-aminobutanoate aminotransferase
   2-oxoglutarate + (S)-2-aminobutanoate ⇌ 2-oxobutanoate + L-glutamate  (system)
   Genes: EGV94637.1

164. 2-oxobutanoate dehydrogenase, EC 1.2.1.25
   2-oxobutanoate + CoA + NAD+ → CO2 + NADH + propanoyl-CoA  (system)
   Genes: EGV93120.1 or EGV96423.1
   Evidence: PMID 3718468
   Rhea 33224

165. beta-3-methylmalate synthase
   glyoxylate + propanoyl-CoA + H2O → CoA + (2R,3S)-3-methylmalate + H+  (system)
   Genes: EGW09364.1
   Evidence: PMID 24334609

166. glutamyl-tRNAGln synthetase, EC 6.1.1.24
   ATP + GLN-tRNAs + L-glutamate → AMP + L-glutamyl-tRNAGln + diphosphate  (system)
   Genes: EGV94183.1

167. ribosomal protein S6 modification
   ATP + L-glutamate + alpha-N-Peptidyl-LGlutamate → ADP + CPD0-2471 + H+ + phosphate  (system)
   Genes: EGV97113.1

168. guadinomine polyketide synthase
   Aminomalonyl-PCP + L-glutamate + Guanidinoacetyl-PKS + 2 malonyl-CoA + 8 NADPH + 10 H+ → 2-oxoglutarate + CO2 + 2 CoA + Loaded-GdnH + 8 NADP+ + 5 H2O + holo-Seryl-Carrier-Proteins  (system)
   Genes: EGW08075.1

169. [histone H3]-N6,N6,N6-trimethyl-L-lysine-36 demethylase, EC 1.14.11.69
   2 2-oxoglutarate + Histone-H3-K36m3 + 2 oxygen → 2 CO2 + 2 formaldehyde + Histone-H3-K36m1 + 2 succinate  (system)
   Genes: EGV93720.1 or EGV95463.1 or EGV95464.1 or EGW03030.1 or EGW03613.1 or EGW06186.1 or EGW06348.1 or EGW08116.1 or EGW09355.1

170. procollagen-lysine 5-dioxygenase, EC 1.14.11.4
   2-oxoglutarate + oxygen + PROCOLLAGEN-L-LYSINE → CO2 + PROCOLLAGEN-5-HYDROXY-L-LYSINE + succinate  (system)
   Genes: EGW01863.1 or EGW10258.1 or EGW12963.1
   Rhea 16570

171. hypoxia-inducible factor-proline dioxygenase, EC 1.14.11.29
   2-oxoglutarate + HIF-alpha-subunit-L-Proline + oxygen → CO2 + HIF-alpha-subunit-4-OH-Proline + succinate  (system)
   Genes: EGW01197.1 or EGW03347.1 or EGW14931.1
   Rhea 48401

172. hypoxia-inducible factor-asparagine dioxygenase, EC 1.14.11.30
   2-oxoglutarate + HIF-alpha-subunit-L-asparagines + oxygen → CO2 + HIF-alpha-subunit-3S-OH-ASN + succinate  (system)
   Genes: EGW03881.1

173. prolyl 4-hydroxylase, EC 1.14.11.2
   2-oxoglutarate + oxygen + PROCOLLAGEN-L-PROLINE → CO2 + CPD-6321 + succinate  (system)
   Genes: EGV93182.1 or EGV97206.1 or EGW08815.1 or EGW10304.1
   Rhea 18946; KEGG R03219

174. [histone H3]-N6,N6,N6-trimethyl-L-lysine-27 demethylase, EC 1.14.11.68
   2 2-oxoglutarate + Histone-H3-K27m3 + 2 oxygen → 2 CO2 + 2 formaldehyde + Histone-H3-K27m1 + 2 succinate  (system)
   Genes: EGV92642.1 or EGV93879.1

175. peptidyl-lysine 3-dioxygenase, EC 1.14.11.63
   2-oxoglutarate + oxygen + Protein-L-lysine → CO2 + Protein-3S-hydroxy-L-lysine + succinate  (system)
   Genes: EGV97253.1

176. [histone H3]-N6,N6-dimethyl-L-lysine-9 demethylase
   2-oxoglutarate + Histone-H3-K9m2 + oxygen → CO2 + formaldehyde + Histone-H3-K9m1 + succinate  (system)
   Genes: EGV98778.1 or EGW02327.1 or EGW02328.1

177. [histone H3]-N6,N6-dimethyl-L-lysine-36 demethylase, EC 1.14.11.27
   2 2-oxoglutarate + Histone-H3-K36m2 + 2 oxygen → 2 CO2 + 2 formaldehyde + Histone-H3-K36 + 2 succinate  (system)
   Genes: EGW03235.1 or EGW07461.1 or EGW12393.1 or EGW12394.1 or EGW13816.1
   Rhea 42033; KEGG R10056

178. [histone-H3]-lysine-36 N-methyltransferase, EC 2.1.1.357
   Histone-H3-K36 + 2 S-adenosyl-L-methionine → 2 S-adenosyl-L-homocysteine + Histone-H3-K36m2 + 2 H+  (system)
   Genes: EGV92031.1 or EGV92563.1 or EGV94670.1 or EGV94673.1 or EGV96485.1 or EGW00396.1

179. [histone-H3]-lysine-36 N-methyltransferase, EC 2.1.1.358
   Histone-H3-K36m2 + S-adenosyl-L-methionine → S-adenosyl-L-homocysteine + Histone-H3-K36m3 + H+  (system)
   Genes: EGV92157.1

180. L-glutamate:H+ symporter
   ⇌ L-glutamate + 2 H+  (system)
   Genes: EGV91747.1 or EGV94211.1 or EGV95471.1 or EGV97558.1 or EGW01240.1 or EGW07658.1

181. gamma-glutamylisopropylamide synthetase
   ATP + L-glutamate + isopropylamine → ADP + gamma-glutamyl-isopropylamide + H+ + phosphate  (system)
   Genes: EGW03903.1
   Rhea 21049

182. arachidonate 8,9 epoxidase
   arachidonate + oxygen + Red-NADPH-Hemoprotein-Reductases → 8,9-epoxyarachidonate + Ox-NADPH-Hemoprotein-Reductases + H2O  (system)
   Genes: EGV97799.1 or EGW10540.1 or EGW10541.1 or EGW10542.1 or EGW10545.1 or EGW10673.1 or EGW10675.1 or EGW10676.1 or EGW10677.1 or EGW10678.1 or EGW14815.1

183. arachidonate 14,15 epoxidase
   arachidonate + oxygen + Red-NADPH-Hemoprotein-Reductases → 14,15-epoxyarachidonate + Ox-NADPH-Hemoprotein-Reductases + H2O  (system)
   Genes: EGV97799.1 or EGW10540.1 or EGW10541.1 or EGW10542.1 or EGW10545.1 or EGW10673.1 or EGW10675.1 or EGW10676.1 or EGW10677.1 or EGW10678.1 or EGW14815.1

184. arachidonate 5,6 epoxidase
   arachidonate + oxygen + Red-NADPH-Hemoprotein-Reductases → 5,6-epoxyarachidonate + Ox-NADPH-Hemoprotein-Reductases + H2O  (system)
   Genes: EGV97799.1 or EGW10540.1 or EGW10541.1 or EGW10542.1 or EGW10545.1 or EGW10673.1 or EGW10675.1 or EGW10676.1 or EGW10677.1 or EGW10678.1 or EGW14815.1

185. diffusion of glycerol
   ⇌ glycerol  (system)
   Genes: EGV98118.1 or EGV99896.1 or EGW05992.1
   Rhea 29675

186. purine nucleoside phosphorylase;purine-nucleoside:phosphate ribosyltransferase, EC 2.4.2.1
   phosphate + Purine-Ribonucleosides ⇌ Purine-Bases + alpha-D-ribose-1-phosphate  (system)
   Genes: EGW13141.1
   Rhea 19808; KEGG R08368

187. steryl ester hydrolase, EC 3.1.1.13
   lanosteryl oleate + H2O → lanosterol + oleate + H+  (system)
   Genes: EGV91921.1 or EGV91922.1 or EGV91923.1 or EGV91924.1 or EGV91927.1 or EGV91928.1 or EGV91935.1
   Evidence: PMID 10672016

188. oleate ethyl ester synthase
   ethanol + oleate + H+ → ethyl oleate + H2O  (system)
   Genes: EGV97020.1 or EGV97338.1 or EGV97339.1 or EGV97340.1 or EGV97341.1 or EGV97342.1 or EGW00045.1 or EGW09802.1 or EGW09803.1 or EGW09806.1 or EGW09807.1 or EGW11231.1 or EGW11237.1
   Evidence: PMID 1429692

189. sn-glycero-3-phospho-1-inositol phosphodiesterase, EC 3.1.4.44
   sn-glycero-3-phospho-1-inositol + H2O → sn-glycerol 3-phosphate + myo-inositol + H+  (system)
   Genes: EGW09417.1
   Rhea 16502; KEGG R01193

190. palmitoylethanolamine deacylase;palmitoyl ethanolamide amidohydrolase;palmitoylethanolamide amidohydrolase, EC 3.5.1.60
   palmitoyl ethanolamide + H2O → ethanolamine + palmitate  (system)
   Genes: EGV94571.1

191. trans-4-hexen-3-one reductase
   trans-4-hexen-3-one + NADPH + H+ → hexan-3-one + NADP+  (system)
   Genes: EGW05976.1
   Evidence: PMID 21169366

192. 2-dihydro-NADP oxidase, EC 1.6.3.5
   1,2-dihydro-beta-NADP + oxygen + H+ → hydrogen peroxide + NADP+  (system)
   Genes: EGW14725.1
   Rhea 40400

193. chenodeoxycholoyl-CoA:propanoyl-CoA C-acyltransferase, EC 2.3.1.176
   CoA + 3alpha,7alpha-dihydroxy-24-oxo-5beta-cholestanoyl CoA → chenodeoxycholoyl-CoA + propanoyl-CoA  (system)
   Genes: EGV97950.1

194. very-long-chain 3-hydroxyacyl-CoA dehydratase, EC 4.2.1.134
   Very-Long-Chain-3-Hydroxyacyl-CoAs → Very-Long-Chain-Trans-23-Dehydroacyl-CoA + H2O  (system)
   Genes: EGV96410.1
   Rhea 45813

195. very-long-chain enoyl-CoA reductase, EC 1.3.1.93
   NADPH + H+ + Very-Long-Chain-Trans-23-Dehydroacyl-CoA → NADP+ + Very-long-Chain-234-Saturated-acyl-CoAs  (system)
   Genes: EGW00658.1
   Rhea 14475

196. very-long-chain acyl-CoA dehydrogenase, EC 1.3.8.9
   ETF-Oxidized + H+ + Very-long-Chain-234-Saturated-acyl-CoAs → ETF-Reduced + Very-Long-Chain-Trans-23-Dehydroacyl-CoA  (system)
   Genes: EGV93057.1 or EGV93918.1
   Rhea 19182

197. S-2-methylbutryl-CoA:FAD oxidoreductase;2-methylbutanoyl-CoA dehydrogenase, EC 1.3.8.5
   2-methylbutanoyl-CoA + ETF-Oxidized + H+ ⇌ (E)-2-methylcrotonoyl-CoA + ETF-Reduced  (system)
   Genes: EGW10501.1
   Rhea 43783; KEGG R03169

198. butanoyl-CoA dehydrogenase;butyryl-CoA dehydrogenase, EC 1.3.8.1
   butanoyl-CoA + ETF-Oxidized + H+ ⇌ crotonyl-CoA + ETF-Reduced  (system)
   Genes: EGW10595.1
   Evidence: PMID 13130521, 13319294, 13130522, 7601336
   Rhea 24006; KEGG R01178

199. electron transfer flavoprotein-ubiquinone oxidoreductase, EC 1.5.5.1
   ETF-Reduced + Ubiquinones → ETF-Oxidized + H+ + Ubiquinols  (system)
   Genes: EGV99772.1
   Rhea 24053; KEGG R04433

200. sarcosine dehydrogenase
   2 ETF-Oxidized + 3 H+ + sarcosine + THF-GLU-N → 5-10-METHENYL-THF-GLU-N + 2 ETF-Reduced + glycine  (system)
   Genes: EGW07295.1

201. medium-chain acyl-CoA dehydrogenase, EC 1.3.8.7
   ETF-Oxidized + Medium-Chain-234-Saturated-acyl-CoAs + H+ → ETF-Reduced + medium-Chain-Trans-23-Dehydroacyl-CoA  (system)
   Genes: EGV93594.1

202. decanoyl-CoA dehydrogenase;medium-chain acyl-CoA dehydrogenase, EC 1.3.8.7
   decanoyl-CoA + ETF-Oxidized + H+ → ETF-Reduced + (2E)-dec-2-enoyl-CoA  (system)
   Genes: EGV93594.1
   Rhea 28355

203. long-chain-acyl-CoA dehydrogenase, EC 1.3.8.8
   ETF-Oxidized + Long-Chain-234-Saturated-acyl-CoAs + H+ → ETF-Reduced + Long-Chain-Trans-23-Dehydroacyl-CoA  (system)
   Genes: EGV91943.1
   KEGG R00392

204. 3-hydroxyacyl-CoA dehydrogenase;long-chain-enoyl-CoA hydratase, EC 4.2.1.74
   Long-Chain-Trans-23-Dehydroacyl-CoA + H2O → Long-Chain-3S-Hydroxyacyl-CoAs  (system)
   Genes: EGV95842.1

205. short-chain acyl-CoA dehydrogenase, EC 1.3.8.1
   ETF-Oxidized + H+ + Short-Chain-234-Saturated-acyl-CoAs → ETF-Reduced + Short-Chain-Trans-23-Dehydroacyl-CoA  (system)
   Genes: EGV92949.1 or EGW10595.1
   Rhea 47197

206. myristoyl-CoA dehydrogenase, EC 1.3.8.8
   ETF-Oxidized + H+ + myristoyl-CoA → (2E)-tetradec-2-enoyl-CoA + ETF-Reduced  (system)
   Genes: EGV91943.1
   Rhea 28359

207. isovaleryl-CoA dehydrogenase;isovaleryl-CoA:FAD oxidoreductase, EC 1.3.8.4
   ETF-Oxidized + isovaleryl-CoA + H+ → 3-methylcrotonyl-CoA + ETF-Reduced  (system)
   Genes: EGW14858.1
   Rhea 12277; KEGG R04096

208. protein-acetyllysine deacetylase
   CPD3O-0 + H2O → acetate + Protein-L-lysine  (system)
   Genes: EGV91974.1 or EGV92326.1 or EGV97878.1 or EGV99299.1 or EGW02112.1 or EGW04276.1 or EGW06746.1 or EGW11790.1 or EGW14564.1 or EGW14585.1 or EGW14720.1 or EGW15363.1

209. protein-lysine 6-oxidase, EC 1.4.3.13
   oxygen + Protein-L-lysine + H2O → ammonium + CPD-8649 + hydrogen peroxide  (system)
   Genes: EGV91974.1 or EGV92326.1 or EGV97878.1 or EGV99299.1 or EGW02112.1 or EGW04276.1 or EGW06746.1 or EGW11790.1 or EGW14564.1 or EGW14585.1 or EGW14720.1 or EGW15363.1
   Rhea 24545; KEGG R04239

210. RING-type E3 ubiquitin transferase, EC 2.3.2.27
   Protein-L-lysine + S-ubiquitinyl-UCP-E2-L-cysteine → PROTEIN-N-UBIQUITYL-LYSINE + H+ + Ubiquitin-carrier-protein-E2-L-cysteine  (system)
   Genes: EGV95654.1 or EGV95697.1 or EGV97222.1 or EGV97556.1 or EGV97834.1 or EGW01006.1 or EGW03024.1 or EGW05211.1 or EGW05228.1 or EGW06821.1 or EGW07251.1 or EGW12084.1 or EGW14184.1

211. S-ubiquitinyl-[E1 ubiquitin-activating enyzyme]-L-cysteine:[E2 ubiquitin-conjugating enzyme] ubiquitinyl transferase;ubiquitin-conjugating enzyme E2, EC 2.3.2.23
   S-ubiquitinyl-UAP-E1-L-cysteine + Ubiquitin-carrier-protein-E2-L-cysteine → S-ubiquitinyl-UCP-E2-L-cysteine + Ubiquitin-activating-protein-E1-L-cys  (system)
   Genes: EGV92251.1 or EGV93441.1 or EGV93442.1 or EGV97634.1 or EGV98310.1 or EGV99430.1 or EGW03026.1 or EGW04813.1 or EGW05964.1 or EGW06759.1 or EGW07965.1 or EGW08095.1 or EGW08617.1 or EGW09581.1

212. HECT-type E3 ubiquitin transferase, EC 2.3.2.26
   HECT-Ubiquitin-carrier-protein-E3-L-cys + S-ubiquitinyl-UCP-E2-L-cysteine → S-ubiquitinyl-HECT-E3-UCP-L-cysteine + Ubiquitin-carrier-protein-E2-L-cysteine  (system)
   Genes: EGV91651.1 or EGV95691.1 or EGV95744.1 or EGV97528.1 or EGV99156.1 or EGV99884.1 or EGW00443.1 or EGW02329.1 or EGW02757.1 or EGW03234.1 or EGW03301.1 or EGW04763.1 or EGW05145.1 or EGW07163.1 or EGW10617.1 or EGW12438.1 or EGW13004.1 or EGW13353.1

213. HECT-type E3 ubiquitin transferase, EC 2.3.2.26
   Protein-L-lysine + S-ubiquitinyl-HECT-E3-UCP-L-cysteine → HECT-Ubiquitin-carrier-protein-E3-L-cys + PROTEIN-N-UBIQUITYL-LYSINE + H+  (system)
   Genes: EGV91651.1 or EGV95691.1 or EGV95744.1 or EGV97528.1 or EGV99156.1 or EGV99884.1 or EGW00443.1 or EGW02329.1 or EGW02757.1 or EGW03234.1 or EGW03301.1 or EGW04763.1 or EGW05145.1 or EGW07163.1 or EGW10617.1 or EGW12438.1 or EGW13004.1 or EGW13353.1

214. ubiquitin-activating enzyme;ubiquitin:[E1 ubiquitin-activating enzyme] ligase;NEDD8-activating enzyme E1 catalytic subunit, EC 6.2.1.45
   ATP + Ubiquitin-C-Terminal-Glycine + Ubiquitin-activating-protein-E1-L-cys → AMP + diphosphate + S-ubiquitinyl-UAP-E1-L-cysteine  (system)
   Genes: EGW05017.1 or EGW08922.1 or EGW14761.1
   KEGG R03876

215. ubiquitin-conjugating enzyme E2 (E3-independent), EC 2.3.2.24
   E3-independent-Ubiquitin-E2-L-cysteine + S-ubiquitinyl-UAP-E1-L-cysteine → S-ubiquitinyl-E3-independent-E2-Cys + Ubiquitin-activating-protein-E1-L-cys  (system)
   Genes: EGW02704.1 or EGW04692.1

216. ubiquitin-conjugating enzyme E2 (E3-independent), EC 2.3.2.24
   Protein-L-lysine + S-ubiquitinyl-E3-independent-E2-Cys → E3-independent-Ubiquitin-E2-L-cysteine + PROTEIN-N-UBIQUITYL-LYSINE + H+  (system)
   Genes: EGW02704.1 or EGW04692.1

217. N-terminal E2 ubiquitin-conjugating enzyme
   N-terminal-specific-UCP-E2-L-cysteine + S-ubiquitinyl-UAP-E1-L-cysteine → S-ubi-N-term-specific-UCP-E2-L-cysteine + Ubiquitin-activating-protein-E1-L-cys  (system)
   Genes: EGV94917.1

218. N-terminal E2 ubiquitin-conjugating enzyme
   N-terminal-Amino-Acids + S-ubi-N-term-specific-UCP-E2-L-cysteine → N-terminal-specific-UCP-E2-L-cysteine + N-terminal-ubiquitinyl-proteins + H+  (system)
   Genes: EGV94917.1

219. glycerophosphodiester phosphodiesterase;L-1-glycerophophorylethanolamine phosphodiesterase, EC 3.1.4.46, 3.1.4.2
   sn-glycero-3-phosphoethanolamine + H2O → ethanolamine + sn-glycerol 3-phosphate + H+  (system)
   Genes: EGV92398.1
   Evidence: PMID 18083802
   Rhea 29320

220. 3-hydroxyisobutyrate dehydrogenase, EC 1.1.1.31
   (S)-3-hydroxy-isobutanoate + NAD+ → (S)-methylmalonate-semialdehyde + NADH + H+  (system)
   Genes: EGW08863.1
   Rhea 17682; KEGG R02047

221. oleoyl-CoA: lysophosphatidate acyltransferase;oleoyl-CoA:lysophosphatidate acyltransferase;acyl-CoA:lyso-phosphatidate acyltransferase, EC 2.3.1.51
   1-oleoyl-sn-glycerol 3-phosphate + oleoyl-CoA → CoA + dioleoyl phosphatidate  (system)
   Genes: EGV99228.1
   Evidence: PMID 20016004

222. Ap4A synthetase
   2 ATP + H+ → P1,P4-bis(5'-adenosyl) tetraphosphate + diphosphate  (system)
   Genes: EGW12975.1
   Rhea 34935

223. 2'-deoxycytidine kinase, EC 2.7.1.74, 2.7.1.145
   ATP + 2'-deoxycytidine → ADP + dCMP + H+  (system)
   Genes: EGV98592.1 or EGW00581.1

224. 2'-deoxycytidine kinase (UTP), EC 2.7.1.74
   2'-deoxycytidine + UTP ⇌ dCMP + H+ + UDP  (system)
   Genes: EGW00581.1

225. TriacylGlycerol Lipase;all-trans-retinyl ester hydrolase, EC 3.1.1.3
   Dietary-retinyl-esters + H2O → all-trans-retinol + Fatty-Acids + H+  (system)
   Genes: EGV97759.1 or EGV99897.1 or EGW05872.1 or EGW09118.1 or EGW11684.1 or EGW15167.1

226. cellular retinol-binding protein
   all-trans-retinol + Cellular-Retinol-Binding-Proteins → CRPB-all-trans-Retinol  (system)
   Genes: EGW00468.1

227. all-trans-retinol dehydrogenase, EC 1.1.1.105
   CRPB-all-trans-Retinol + NAD+ → CRPB-all-trans-Retinal + NADH + H+  (system)
   Genes: EGV97044.1 or EGW02255.1 or EGW12483.1 or EGW12484.1 or EGW12485.1 or EGW12486.1 or EGW13887.1 or EGW14485.1
   Rhea 48489

228. all-trans-retinal dehydrogenase, EC 1.2.1.36
   CRPB-all-trans-Retinal + NAD+ + H2O → Cellular-Retinol-Binding-Proteins + NADH + 2 H+ + all-trans-retinoate  (system)
   Genes: EGV99895.1 or EGW02516.1 or EGW02517.1 or EGW06556.1 or EGW14239.1
   Evidence: PMID 4312676

229. lecithin:all-trans retinol acyltransferase, EC 2.3.1.135
   CRPB-all-trans-Retinol + PHOSPHATIDYLCHOLINE → 2-Acylglycero-Phosphocholines + All-trans-Retinyl-Esters + Cellular-Retinol-Binding-Proteins  (system)
   Genes: EGV95976.1

230. all-trans-retinyl-ester hydrolase, EC 3.1.1.1
   All-trans-Retinyl-Esters + H2O → all-trans-retinol + Fatty-Acids + H+  (system)
   Genes: EGV97020.1 or EGV97338.1 or EGV97339.1 or EGV97340.1 or EGV97341.1 or EGV97342.1 or EGW00045.1 or EGW09802.1 or EGW09803.1 or EGW09806.1 or EGW09807.1 or EGW11231.1 or EGW11237.1
   Evidence: PMID 3793734

231. plasma retinol-binding protein
   all-trans-retinol + Retinol-Binding-Proteins ⇌ RPB-Retinol  (system)
   Genes: EGV98678.1

232. L-1,2-propanediol reductase;L-1,2-propanediol dehydrogenase
   NAD+ + (S)-propane-1,2-diol ⇌ hydroxyacetone + NADH + H+  (system)
   Genes: EGV98808.1 or EGW01393.1 or EGW14051.1 or EGW14052.1 or EGW14053.1
   Rhea 28667

233. acetol monooxygenase
   hydroxyacetone + oxygen + Red-NADPH-Hemoprotein-Reductases → 1,1-dihydroxypropan-2-one + Ox-NADPH-Hemoprotein-Reductases + H2O  (system)
   Genes: EGW02827.1 or EGW03088.1 or EGW13565.1

234. [heparan sulfate]-alpha-D-N-sulfoglucosamine 3-O-sulfotransferase, EC 2.8.2.23
   Heparan-sulfate-D-GlcNS + 3'-phosphoadenylyl-sulfate → adenosine 3',5'-bisphosphate + Heparan-sulfate-3-N-disulfate + H+  (system)
   Genes: EGW04833.1 or EGW10207.1
   Rhea 15462

235. decanoyl-CoA hydrolase;Cytosolic acyl coenzyme A thioester hydrolase, EC 3.1.2.2
   decanoyl-CoA + H2O → CoA + decanoate + H+  (system)
   Genes: EGW01631.1 or EGW01632.1 or EGW01634.1 or EGW01635.1 or EGW01636.1 or EGW01637.1 or EGW10852.1

236. dimethylaniline monooxygenase, EC 1.14.13.8
   NADPH + N,N-dimethylaniline + oxygen + H+ → NADP+ + N,N-dimethylaniline-N-oxide + H2O  (system)
   Genes: EGW03294.1 or EGW03295.1 or EGW09227.1 or EGW10325.1 or EGW10326.1
   Rhea 24469; KEGG R03344

237. androsterone sulfotransferase, EC 2.8.2.15
   androsterone + 3'-phosphoadenylyl-sulfate → adenosine 3',5'-bisphosphate + androsterone sulfate + H+  (system)
   Genes: EGW09290.1 or EGW09291.1 or EGW11405.1 or EGW11406.1

238. diphthinemdashammonia ligase, EC 6.3.1.14
   ammonium + ATP + DIPHTINE → AMP + DIPHTHAMIDE + diphosphate + H+  (system)
   Genes: EGV92901.1
   Rhea 19754; KEGG R03613

239. alpha-galactosidase, EC 3.2.1.22
   Alpha-D-Galactosides + H2O → alpha-D-galactopyranose + Non-Galactosylated-Galactose-Acceptors  (system)
   Genes: EGV94173.1

240. aldose-1-epimerase;mutarotase;Aldose 1-epimerase;galactose-1-epimerase, EC 5.1.3.3
   beta-D-galactopyranose ⇌ alpha-D-galactopyranose  (system)
   Genes: EGV93512.1
   Rhea 28678

241. 16S rRNA m5C1407 methyltransferase, EC 2.1.1.178
   16S-rRNA-cytosine1407 + S-adenosyl-L-methionine → 16S-rRNA-5-O-methylcytosine1407 + S-adenosyl-L-homocysteine + H+  (system)
   Genes: EGV95000.1 or EGW02046.1
   Rhea 42757

242. chenodeoxycholate beta-D-galactosyltransferase
   UDP-alpha-D-galactose + chenodeoxycholate → beta-D-galactosyl-chenodeoxycholate + UDP  (system)
   Genes: EGW05318.1

243. (2E)-2-ethylidene-4-hydroxy-5-methyl-3(2H)-furanone reductase, EC 1.3.1.105
   (2E)-2-ethylidene-4-hydroxy-5-methyl-3(2H)-furanone + NADPH + H+ → homofuraneol + NADP+  (system)
   Genes: EGV98822.1
   Evidence: PMID 17636940

244. lipoamide reductase
   dihydrolipoamide + NADP+ ⇌ lipoamide + NADPH + H+  (system)
   Genes: EGV97593.1 or EGV97594.1 or EGV97695.1 or EGW09691.1
   Evidence: PMID 8769129

245. lipoamide reductase
   dihydrolipoamide + NAD+ ⇌ lipoamide + NADH + H+  (system)
   Genes: EGV93120.1 or EGV96423.1
   Evidence: PMID 8769129

246. tRNAHis guanylyltransferase, EC 2.7.7.79
   ATP + GTP + H2O + p-his-tRNAS → AMP + 2 diphosphate + H+ + pGp-his-tRNAs  (system)
   Genes: EGW01405.1

247. melatonin 6-hydroxylase, EC 1.14.14.1
   melatonin + oxygen + Red-NADPH-Hemoprotein-Reductases → 6-hydroxymelatonin + Ox-NADPH-Hemoprotein-Reductases + H2O  (system)
   Genes: EGV93515.1 or EGW02097.1 or EGW02098.1

248. 3,5,7,9,11,13,15,17,19-nonaoxohenicosanoate reductase
   3,5,7,9,11,13,15,17,19-nonaoxohenicosanoyl-[acp] + NADPH + H+ → 9-hydroxy-3,5,7,11,13,15,17,19-octaoxohenicosanoyl-[acp] + NADP+  (system)
   Genes: EGW11568.1 or EGW11572.1

249. galactosylceramide alpha-2,3-sialyltransferase, EC 2.4.99.9
   A-GALACTOSYLCERAMIDE + CMP-N-acetyl-beta-neuraminate → CMP + Ganglioside-GM4 + H+  (system)
   Genes: EGW12432.1

250. 18S rRNA (guanine1575-N7)-methyltransferase, EC 2.1.1.309
   Guanine1575-in-18StRNAs + S-adenosyl-L-methionine → S-adenosyl-L-homocysteine + N7-methylGuanine1575-in-18StRNAs  (system)
   Genes: EGW01819.1

251. 3-cis-octenoyl-CoA isomerase, EC 5.3.3.8
   (3Z)-oct-3-enoyl-CoA ⇌ (2E)-oct-2-enoyl-CoA  (system)
   Genes: EGV94025.1 or EGV98225.1 or EGV98226.1 or EGW11734.1

252. cyclic pyranopterin monophosphate synthase, EC 4.6.1.17
   (8S)-3',8-cyclo-7,8-dihydroguanosine 5'-triphosphate → diphosphate + cyclic pyranopterin phosphate  (system)
   Genes: EGW05572.1
   Rhea 49581

253. molybdopterin synthase, EC 2.8.1.12
   cyclic pyranopterin phosphate + 2 Thiocarboxylated-MPT-synthases + H2O → molybdopterin + 2 MPT-Synthase-small-subunits + 4 H+  (system)
   Genes: EGV92180.1
   Rhea 26334

254. molybdopterin adenylyltransferase, EC 2.7.7.75
   ATP + molybdopterin + H+ → molybdopterin adenine dinucleotide + diphosphate  (system)
   Genes: EGW02217.1
   Rhea 31332

255. UDP-galactose:beta-N-acetyl-glucosamine beta-1,3-galactosyltransferase;globotetraosylceramide beta-1,3-galactosyltransferase;N-acetyl-beta-D-glucosaminide beta-(1,3)-galactosyltransferase, EC 2.4.1.86
   BETA-ACETYLGLUCOSAMINIDE + UDP-alpha-D-galactose → H+ + UDP + beta-Gal-13-beta-GlcNac-R  (system)
   Genes: EGV99836.1 or EGW11225.1 or EGW12928.1
   Rhea 53433

256. beta-D-galactosyl-1,3-N-acetyl-D-glucosaminyl-glycoprotein alpha-2,3-N-acetylneuraminyltransferase, EC 2.4.99.2
   CMP-N-acetyl-beta-neuraminate + beta-Gal-13-beta-GlcNac-R → CMP + H+ + aNeuAc-23-bGal-13-bGlcNAC-R  (system)
   Genes: EGW08115.1

257. alpha-N-acetylneuraminyl-(2rarr3)-beta-D-galactosyl-(1rarr3)-N-acetyl-beta-D-glucosamine alpha-(1,4) fucosyltransferase;alpha-N-acetylneuraminyl-(2rarr3)-beta-D-galactosyl-(1rarr3)-N-acetyl-beta-D-glucosamine 4-L-fucosyltransferase, EC 2.4.1.65
   GDP-beta-L-fucose + aNeuAc-23-bGal-13-bGlcNAC-R → GDP + H+ + sLea-Antigen  (system)
   Genes: EGV93733.1 or EGV93734.1

258. type 1 precursor disaccharide 4-L-fucosyltransferase;type 1 precursor alpha-(1,4) fucosyltransferase, EC 2.4.1.65
   GDP-beta-L-fucose + beta-Gal-13-beta-GlcNac-R → GDP + Lewis-a-epitope + H+  (system)
   Genes: EGV93733.1 or EGV93734.1
   Rhea 23628; KEGG R04553

259. tRNA U34 hydroxylase
   oxygen + 2 tRNA-uridine34 → 2 5-HYDROXYU34-TRNA  (system)
   Genes: EGW07922.1

260. alpha mannosidase, EC 3.2.1.24
   Alpha-D-Mannosides + H2O → alpha-D-mannopyranose + Non-Glycosylated-sugar-Acceptors  (system)
   Genes: EGW03783.1

261. alkaline phosphatase, EC 3.1.3.1
   Orthophosphoric-Monoesters + H2O → Alcohols + phosphate  (system)
   Genes: EGW09022.1 or EGW09023.1 or EGW09024.1 or EGW12202.1
   Rhea 15018; KEGG R00626

262. 2-acyl-1-alkyl-sn-glycerol ethanolaminephosphotransferase, EC 2.7.8.1
   1-Alkyl-2-acyl-glycerol + CDP-ethanolamine → 1-Alkyl-2-acyl-glycerol-P-Etn + CMP + H+  (system)
   Genes: EGV93313.1 or EGV95846.1 or EGW03536.1

263. phosphatidylcholine:plasmenylethanolamine N-arachidonoyltransferase
   1-arachidonoyl-PC + Alkyl-enyl-acyl-gly-P-EtOH-amines → 2-Acylglycero-Phosphocholines + N-Ara-Ethanolamine-Plasmalogen + H+  (system)
   Genes: EGW09149.1

264. tRNA (cytosine34-C5)-methyltransferase;tRNA cytosine34-C5)-methyltransferase, EC 2.1.1.203, 2.1.1.202
   Cytosine-34-tRNA-Precursors + S-adenosyl-L-methionine → 5-METHYLCYTOSINE-34-TRNA-PRECURSORS + S-adenosyl-L-homocysteine + H+  (system)
   Genes: EGW11600.1
   Rhea 42941

265. ecdysone-phosphate phosphatase
   ecdysone 22-phosphate + H2O → ecdysone + phosphate  (system)
   Genes: EGW02910.1
   Evidence: PMID 19524123

266. lactosylceramide alpha-2,6-sialyltransferase, EC 2.4.99.1
   CMP-N-acetyl-beta-neuraminate + Lactosyl-Ceramides → CMP + CPD-442 + H+  (system)
   Genes: EGV98818.1 or EGW01981.1
   Rhea 21552; KEGG R03489

267. alkenylglycerophosphocholine phosphodiesterase, EC 3.1.4.39
   CPD-563 + H2O → 1-Alkenyl-phosphoglycerol + choline + H+  (system)
   Genes: EGV99680.1 or EGW04714.1 or EGW04715.1 or EGW08241.1 or EGW09847.1 or EGW13959.1 or EGW14458.1

268. mRNA triphosphatase;mRNA 5prime-triphosphate phosphatase, EC 3.1.3.33
   5-ppp-Pur-mRNA + H2O → CPD-8630 + H+ + phosphate  (system)
   Genes: EGV92274.1 or EGV93811.1
   KEGG R02249

269. mRNA guanylyltransferase, EC 2.7.7.50
   CPD-8630 + GTP + 2 H+ → G5-pppR-mRNAs + diphosphate  (system)
   Genes: EGV92274.1 or EGV93811.1
   KEGG R03828

270. mRNA (guanine-N7)-methyltransferase;guanine-N7 methyltransferase, EC 2.1.1.56
   G5-pppR-mRNAs + S-adenosyl-L-methionine → S-adenosyl-L-homocysteine + H+ + m7G5-pppR-mRNAs  (system)
   Genes: EGV99325.1
   KEGG R03805

271. cap1 methyltransferase, EC 2.1.1.57
   S-adenosyl-L-methionine + m7G5-pppR-mRNAs → S-adenosyl-L-homocysteine + H+ + m7G5-pppRm-mRNAs  (system)
   Genes: EGW12112.1
   Rhea 19618; KEGG R03922

272. phosphatidylinositol-3,5-bisphosphate 3-phosphatase, EC 3.1.3.95
   1-PHOSPHATIDYL-1D-MYO-INOSITOL-35-BISPH + H2O → 1-PHOSPHATIDYL-1D-MYO-INOSITOL-5-PHOSPHA + phosphate  (system)
   Genes: EGV96620.1 or EGW00889.1 or EGW00932.1 or EGW06184.1 or EGW06630.1 or EGW10586.1 or EGW12304.1 or EGW12792.1
   Evidence: PMID 11676921
   Rhea 39020

273. phosphatidylinositol-5-phosphate 5-phosphatase
   1-PHOSPHATIDYL-1D-MYO-INOSITOL-5-PHOSPHA + H2O → L-1-phosphatidyl-inositols + phosphate  (system)
   Genes: EGW03951.1
   Evidence: PMID 12878591

274. 23S rRNA pseudouridine746 synthase, EC 5.4.99.29
   23S-rRNA-uridine746 → 23S-rRNA-pseudouridine746  (system)
   Genes: EGW04390.1
   Rhea 42549

275. H-antigen N-acetyl-alpha-D-galactosaminyltransferase, EC 2.4.1.40
   UDP-N-acetyl-alpha-D-galactosamine + H-antigen → A-antigen + H+ + UDP  (system)
   Genes: EGV99699.1 or EGW00091.1 or EGW06903.1 or EGW07229.1 or EGW07230.1 or EGW13702.1
   KEGG R04423

276. phosphatidylinositol sn-1 afylhydrolase
   Phosphatidylinositols + H2O → 2-Acyl-1-lysophosphatidylinositols + Fatty-Acids + H+  (system)
   Genes: EGW01220.1

277. 2,4-dienoyl-CoA reductase
   (2E,4E)-tetradeca-2,4-dienoyl-CoA + NADPH + H+ → (3E)-tetradec-3-enoyl-CoA + NADP+  (system)
   Genes: EGW04366.1
   Evidence: PMID 19830908

278. but-1-en-3-one reductase
   but-3-en-2-one + NADPH + H+ → butan-2-one + NADP+  (system)
   Genes: EGW05976.1
   Evidence: PMID 21169366

279. dicarbonyl reductase
   diacetyl + NADPH + H+ → ACETOIN + NADP+  (system)
   Genes: EGW06279.1 or EGW06280.1 or EGW06281.1

280. hexadecanal dehydrogenase, EC 1.2.1.3
   NAD+ + palmitaldehyde + H2O → NADH + palmitate + 2 H+  (system)
   Genes: EGW01285.1 or EGW01286.1 or EGW12364.1

281. indole monooxygenase
   indole + oxygen + Red-NADPH-Hemoprotein-Reductases → indoxyl + Ox-NADPH-Hemoprotein-Reductases + H2O  (system)
   Genes: EGW02827.1

282. (25R)-3alpha,7alpha-dihydroxy-5beta-cholestanoyl-CoA ligase, EC 6.2.1.28
   ATP + CoA + (25R)-3alpha,7alpha-dihydroxy-5-beta-cholestanate → AMP + (25R)-3alpha,7alpha-dihydroxy-5beta-cholestanoyl-CoA + diphosphate  (system)
   Genes: EGW09791.1 or EGW09792.1
   Rhea 21777; KEGG R04507

283. L-dopa O-methyltransferase, EC 2.1.1.6
   L-dopa + S-adenosyl-L-methionine → S-adenosyl-L-homocysteine + 3-O-methyldopa + H+  (system)
   Genes: EGV97595.1

284. phenylethylamine oxidase, EC 1.4.3.4
   oxygen + 2-phenylethylamine + H2O → ammonium + hydrogen peroxide + phenylacetaldehyde  (system)
   Genes: EGV97092.1
   Evidence: PMID 4748552

285. L-glyceraldehyde 3-phosphate reductase
   L-glyceraldehyde 3-phosphate + NADPH + H+ → sn-glycerol 3-phosphate + NADP+  (system)
   Genes: EGW12424.1

286. 2-hydroxyparaconate dioxygenase
   2-hydroxyparaconate + oxygen → itatartarate + 2 H+  (system)
   Genes: EGW06107.1

287. 5-hydroxyindole acetaldehyde reductase, EC 1.1.1.1
   5-hydroxyindole acetaldehyde + NADH + H+ → 5-hydroxytryptophol + NAD+  (system)
   Genes: EGW14413.1 or EGW15111.1 or EGW15117.1

288. steroid 17-alpha-hydroxylase/17,20 lyase, EC 1.14.14.19
   C21-Steroids + oxygen + Red-NADPH-Hemoprotein-Reductases → 17a-hydroxy-C21-steroids + Ox-NADPH-Hemoprotein-Reductases + H2O  (system)
   Genes: EGW01962.1
   KEGG R02131

289. 3beta-hydroxysteroid dehydrogenase/C4-decarboxylase, EC 1.1.1.418
   3beta-hydroxy-4alpha-carboxy-sterols + NAD+ → 3-Oxosteroids + CO2 + NADH  (system)
   Genes: EGV94139.1

290. ketoisocaproate dioxygenase
   4-methyl-2-oxopentanoate + oxygen → CO2 + 3-hydroxy-3-methylbutanoate  (system)
   Genes: EGV94599.1 or EGW07470.1
   Evidence: PMID 10989443

291. lactose beta-galactosidase;lactase;lactose galactohydrolase, EC 3.2.1.108
   CPD-15972 + H2O → beta-D-galactopyranose + Glucopyranose  (system)
   Genes: EGV98875.1 or EGW00948.1 or EGW04314.1 or EGW14111.1
   Rhea 10076; KEGG R01100

292. Cytosolic acyl coenzyme A thioester hydrolase;acyl-CoA thioesterase
   (3E,5Z)-tetradeca-3,5-dienoyl-CoA + H2O → CoA + (3E,5Z)-tetradecadienoate + H+  (system)
   Genes: EGW10852.1

293. 2'-5' oligoadenylate synthetase, EC 2.7.7.84
   3 ATP + H+ → pppA2'p5'A2'p5'A + 2 diphosphate  (system)
   Genes: EGW07414.1 or EGW07417.1 or EGW10603.1 or EGW10604.1 or EGW13225.1 or EGW13226.1 or EGW13227.1 or EGW13228.1 or EGW13229.1 or EGW13230.1 or EGW13231.1 or EGW13232.1 or EGW13233.1 or EGW13869.1
   Evidence: PMID 272640, 14636576, 17408844
   Rhea 34408

294. nucleoside triphosphate phosphatase;nucleoside-triphosphatase, EC 3.6.1.15
   Nucleoside-Triphosphates + H2O → Nucleoside-Diphosphates + H+ + phosphate  (system)
   Genes: EGW03340.1
   Rhea 23681; KEGG R02319

295. nucleoside diphosphate phosphohydrolase, EC 3.6.1.6
   Nucleoside-Diphosphates + H2O → Nucleoside-Monophosphates + H+ + phosphate  (system)
   Genes: EGV91975.1 or EGW14614.1
   KEGG R00329

296. all-trans-retinyl-palmitate hydrolase, EC 3.1.1.64
   all-trans-retinyl palmitate + H2O → 11-cis-retinol + palmitate + H+  (system)
   Genes: EGV93975.1
   Evidence: PMID 3793734, 19490105
   Rhea 31778

297. retinal-binding protein
   11-cis-retinol + Retinaldehyde-binding-proteins → 11C-Retinol-RALBPs  (system)
   Genes: EGW03260.1 or EGW09395.1 or EGW10312.1

298. 11-cis retinol dehydrogenase;11-cis-retinol dehydrogenase, EC 1.1.1.315
   11C-Retinol-RALBPs + NAD+ → 11C-Retinal-RALBPs + NADH + H+  (system)
   Genes: EGW05421.1 or EGW12535.1

299. 11-cis-retinal-[retinal-binding protein]:metarhodopsin retinal transferase
   11C-Retinal-RALBPs + Metarhodopsins-II → All-trans-retinal-RALBPs + Rhodopsins  (system)
   Genes: EGV97904.1 or EGW10804.1 or EGW10807.1 or EGW10808.1

300. 11-cis-retinal-[retinal-binding protein]:metarhodopsin retinal transferase
   11C-Retinal-RALBPs + Metarhodopsins-II → All-trans-retinal-RALBPs + Rhodopsins  (system)
   Genes: EGV97904.1 or EGW10804.1 or EGW10807.1 or EGW10808.1

301. 11-cis-retinol dehydrogenase
   11-cis-retinol + NADP+ ⇌ 11-cis-retinal + NADPH + H+  (system)
   Genes: EGV91863.1 or EGW02736.1 or EGW13332.1 or EGW14989.1
   Evidence: PMID 12226107

302. folate reductase, EC 1.5.1.3
   Folates + NADPH + H+ → DIHYDROFOLATE-GLU-N + NADP+  (system)
   Genes: EGW11504.1

303. beta-carotene 4-monoketolase
   beta-carotene + 2 PLASTOQUINONE + H2O → echinenone + 2 Plastoquinols  (system)
   Genes: EGV99300.1
   Evidence: PMID 23220023

304. [heparan-sulfate]-6-O-sulfotransferase
   Heparan-sulfate-D-GlcNS + 3'-phosphoadenylyl-sulfate → adenosine 3',5'-bisphosphate + Heparan-GlcN-6-N-bisulfate + H+  (system)
   Genes: EGV94431.1 or EGW06465.1 or EGW11305.1

305. [heparan sulfate]-alpha-D-N-sulfoglucosamine-6-O-sulfate 3-O-sulfotransferase
   Heparan-GlcN-6-N-bisulfate + 3'-phosphoadenylyl-sulfate → adenosine 3',5'-bisphosphate + Heparan-Glc-N-3-6-trisulfate + H+  (system)
   Genes: EGW04833.1 or EGW10207.1

306. oleoyl-CoA:cholesterol O-acyltransferase, EC 2.3.1.26
   cholesterol + oleoyl-CoA → CoA + cholesteryl oleate  (system)
   Genes: EGV96019.1

307. neolactosylceramide alpha-2,6-sialyltransferase, EC 2.4.99.1
   CMP-N-acetyl-beta-neuraminate + Neolactotetraosylceramides → CMP + Ganglioside-6-LM1 + H+  (system)
   Genes: EGV98818.1 or EGW01981.1

308. RNA 5' adenylyl transferase
   5-Phospho-RNA + ATP + H+ → A-5-prime-PP-5-prime-RNA + diphosphate  (system)
   Genes: EGW05082.1

309. fatty aldehyde dehydrogenase, EC 1.2.1.3
   Fatty-Aldehydes + NAD+ + H2O → Fatty-Acids + NADH + 2 H+  (system)
   Genes: EGW01285.1 or EGW01286.1 or EGW12364.1

310. quinone reductase (thioredoxin), EC 1.17.4.4
   phylloquinone + Protein-Red-Disulfides → phylloquinol + Protein-Ox-Disulfides  (system)
   Genes: EGW12669.1

311. methionine aminopeptidase, EC 3.4.11.18
   L-methionyl-L-threonyl-Protein + H2O → L-methionine + Protein-N-terminal-L-threonine  (system)
   Genes: EGW08391.1

312. N-terminal threonine Nalpha-acetyltransferase, EC 2.3.1.255
   acetyl-CoA + Protein-N-terminal-L-threonine → CoA + H+ + Protein-N-terminal-N-Ac-L-threonine  (system)
   Genes: EGV92089.1 or EGV98965.1 or EGW07011.1 or EGW09131.1 or EGW09132.1 or EGW09134.1 or EGW10743.1
   Rhea 50517

313. Beta-Ala-His dipeptidase, EC 3.4.13.20
   carnosine + H2O → beta-alanine + L-histidine  (system)
   Genes: EGW12563.1 or EGW12564.1